1_base (AuReMe/MeneVal): ethanolamine utilization
Organism: an organism or community that the file does not name
5 reactions and 20 genes.

reaction | equation | compartment | EC | gene rule | PMID
ACETATEKIN-RXN: Acetate kinase | ATP + acetate <-> ADP + acetyl phosphate | cytosol | - | (c4530) or (c2838) | -
PHOSACETYLTRANS-RXN: Phosphate acetyltransferase | phosphate + acetyl-CoA <-> CoA + acetyl phosphate | cytosol | - | (c2983) or (c2840) or (c2988) | -
ALCOHOL-DEHYDROG-RXN: Alcohol dehydrogenase, propanol-preferring | ethanol + NAD+ <-> acetaldehyde + NADH + H+ | cytosol | - | (c4828) or (c4524) or (c1705) or (c4410) or (c4009) or (c0447) or (c2978) or (c1911) or (c0762) or (c4524 and c2978) or (c0465) or (c0687) | -
ACETALD-DEHYDROG-RXN: acetaldehyde:NAD+ oxidoreductase (CoA-acetylating) | acetaldehyde + CoA + NAD+ <-> H+ + acetyl-CoA + NADH | cytosol | - | (c2980 and c4534) or (c1705) | -
ETHAMLY-RXN: Ethanolamine ammonia-lyase | ethanolamine -> acetaldehyde + ammonium | cytosol | - | (c2975) or (c2974) | -

Genes: c2980, c4534, c1705, c4530, c2838, c4828, c4524, c4410, c4009, c0447, c2978, c1911, c0762, c0465, c0687, c2975, c2974, c2983, c2840, c2988